Organism: Saccharomyces cerevisiae S288C
Source: YMDB

## Proteins
Probable 1-acyl-sn-glycerol-3-phosphate acyltransferase (SLC1, YDL052C, P33333); Glycerol-3-phosphate O-acyltransferase 1 (GPT1, YBL011W, P32784); Glycerol-3-phosphate O-acyltransferase 2 (GPT2, YKR067W, P36148); Lysophospholipid acyltransferase (ALE1, YOR175C, Q08548); CDP-diacylglycerol--glycerol-3-phosphate 3-phosphatidyltransferase (PGS1, YCL004W, P25578); Phosphatidate cytidylyltransferase (CDS1, YBR029C, P38221); Cardiolipin synthase (CRD1, YDL142C, Q07560); Lipase 5 (TGL5, YOR081C, Q12043); Lipase 4 (TGL4, YKR089C, P36165); Phosphatidylglycerophosphatase GEP4, mitochondrial (GEP4, YHR100C, P38812); Taz1p (N1NWI7); Cld1p (N1P9W4); Mitochondrial distribution and morphology protein 35 (MDM35, YKL053C-A, O60200); Mitochondrial distribution and morphology protein 10 (MDM10, YAL010C, P18409); Maintenance of mitochondrial morphology protein 1 (MMM1, YLL006W, P41800); Mitochondrial distribution and morphology protein 34 (MDM34, YGL219C, P53083); Phosphatidate cytidylyltransferase, mitochondrial (TAM41, YGR046W, P53230); Protein UPS1, mitochondrial (UPS1, YLR193C, Q05776); Lysophosphatidic acid:oleoyl-CoA acyltransferase 1 (LOA1, YPR139C, Q06508); Mitochondrial distribution and morphology protein 12 (MDM12, YOL009C, Q92328)

## Metabolites
Coenzyme A; Glycerol 3-phosphate; Pyrophosphate; LPA(16:0/0:0); Cytidine triphosphate; Palmityl-CoA; Dihydroxyacetone phosphate; Cytidine monophosphate; NADPH; NADP; hexadec-2-enoyl-CoA; palmitoyl-CoA; hydron; water; phosphate; PA(16:0/16:1(9Z)); CL(12:0/15:1(9Z)/16:0/27:0); 1-MLCL(0:0/12:0/15:1(9Z)/16:0); 2-MLCL(12:0/15:1(9Z)/16:0/0:0); CDP-DG(12:0/15:1(9Z)); CDP-DG(16:0/27:0); PA(12:0/15:1(9Z)); PGP(16:0/16:0); PG(16:0/16:0); Glycerone phosphate

## Reactions of these enzymes among the pathway's metabolites
1. PA(12:0/15:1(9Z)) + Hydrogen Ion + Cytidine triphosphate => Pyrophosphate + CDP-DG(12:0/15:1(9Z)); enzyme: Phosphatidate cytidylyltransferase (CDS1), Phosphatidate cytidylyltransferase, mitochondrial (TAM41)
2. CDP-DG(12:0/15:1(9Z)) + Glycerol 3-phosphate => PGP(16:0/16:0) + Hydrogen Ion + Cytidine monophosphate; enzyme: CDP-diacylglycerol--glycerol-3-phosphate 3-phosphatidyltransferase (PGS1)
3. PGP(16:0/16:0) + water => phosphate + PG(16:0/16:0); enzyme: Phosphatidylglycerophosphatase GEP4, mitochondrial (GEP4)
4. PG(16:0/16:0) + CDP-DG(16:0/27:0) => Cytidine monophosphate + Hydrogen Ion + CL(12:0/15:1(9Z)/16:0/27:0); enzyme: Cardiolipin synthase (CRD1)
5. CL(12:0/15:1(9Z)/16:0/27:0) => 1-MLCL(0:0/12:0/15:1(9Z)/16:0); enzyme: Cld1p (N1P9W4)
6. 2-MLCL(12:0/15:1(9Z)/16:0/0:0) => CL(12:0/15:1(9Z)/16:0/27:0); enzyme: Taz1p (N1NWI7)

Pathway: Cardiolipin Biosynthesis CL(12:0/15:1(9Z)/16:0/27:0) (PW007085)